Rhizobium_SEED_model (davidarturolr/BCOM4102), a genome-scale metabolic model of an organism or community that the file does not name: subsystems with one or two reactions
The model file names no subsystems; reactions are grouped by the subsystem or pathway that their identifiers have in BiGG, VMH, KEGG or MetaCyc, so a group may be only a fragment of its pathway.

Ether lipid metabolism
- CDPcholine + 1-Alkyl-2-acylglycerol <-> CMP + H+ + 1-Radyl-2-acyl-sn-glycero-3-phosphocholine in the cytosol_0. rxn07266 (EC 2.7.8.2), encoded by fig|6666666.757264.peg.257.
- CDPcholine + 1-Alkyl-2-acetyl-sn-glycerol <-> CMP + H+ + 2-Acetyl-1-alkyl-sn-glycero-3-phosphocholine in the cytosol_0. CDP-choline:1-alkyl-2-acetylglycerol cholinephosphotransferase (EC 2.7.8.2), encoded by fig|6666666.757264.peg.257.

homospermidine biosynthesis
- Putrescine + Spermidine <-> 1,3-Propanediamine + Homospermidine in the cytosol_0. Spermidine putrescine 4 aminobutyltransferase propane 1 3 diamine forming (EC 2.5.1.44, 2.5.1.45), encoded by fig|6666666.757264.peg.862.

Ascorbate and aldarate metabolism
- H2O + L-Arabinono-1,4-lactone -> H+ + L-Arabinonate in the cytosol_0. L-Arabinono-1,4-lactone lactonohydrolase (EC 3.1.1.15), encoded by fig|6666666.757264.peg.120.
- H+ + 5-Dehydro-4-deoxy-D-glucarate -> H2O + CO2 + 2,5-Dioxopentanoate in the cytosol_0. 5-Dehydro-4-deoxy-D-glucarate hydro-lyase (decarboxylating) (EC 4.2.1.41), encoded by fig|6666666.757264.peg.54.

Tropane, piperidine and pyridine alkaloid biosynthesis
- 2 Putrescine <-> NH3 + Homospermidine in the cytosol_0. Putrescine:putrescine 4-aminobutyltransferase (ammonia-forming) (EC 2.5.1.44), encoded by fig|6666666.757264.peg.862.

2-deoxy-D-glucose 6-phosphate degradation
- NAD + 2-Deoxy-D-gluconate <-> NADH + H+ + 3-Dehydro-2-deoxy-D-gluconate in the cytosol_0. 2-deoxy-D-gluconate 3-dehydrogenase (EC 1.1.1.125), encoded by fig|6666666.757264.peg.82.

Inositol phosphate metabolism
- H2O + Inositol 1-phosphate -> Phosphate + L-Inositol in the cytosol_0. 1D myo Inositol 1 phosphate phosphohydrolase (EC 3.1.3.25), encoded by fig|6666666.757264.peg.898 or fig|6666666.757264.peg.278.
- H2O + Inositol 4-phosphate -> Phosphate + L-Inositol in the cytosol_0. 1D myo Inositol 4 phosphate phosphohydrolase (EC 3.1.3.25), encoded by fig|6666666.757264.peg.898 or fig|6666666.757264.peg.278.

pyruvate fermentation to opines
- H2O + NAD + beta-Alanopine <-> NADH + Pyruvate + H+ + beta-Alanine in the cytosol_0. N D 1 carboxyethyl beta alanine NAD plus oxidoreductase beta alanine forming (EC 1.5.1.26), encoded by fig|6666666.757264.peg.877.

Methane metabolism
- H2O + D-fructose-1,6-bisphosphate -> Phosphate + D-fructose-6-phosphate in the cytosol_0. D-Fructose-1,6-bisphosphate 1-phosphohydrolase (EC 3.1.3.11), encoded by fig|6666666.757264.peg.442.
- D-fructose-1,6-bisphosphate <-> Glycerone-phosphate + Glyceraldehyde3-phosphate in the cytosol_0. D fructose 1 6 bisphosphate D glyceraldehyde 3 phosphate lyase glycerone phosphate forming (EC 4.1.2.13), encoded by fig|6666666.757264.peg.441.

Cyanoamino acid metabolism
- L-Glutamate + L-3-Cyanoalanine <-> H2O + gamma-Glutamyl-beta-cyanoalanine in the cytosol_0. (5-Glutamyl)-peptide:amino-acid 5-glutamyltransferase (EC 2.3.2.2), encoded by fig|6666666.757264.peg.689.

Valine, leucine and isoleucine biosynthesis
- D-Citramalate <-> H2O + Citraconate in the cytosol_0. 2 Methylmalate hydro lyase (EC 4.2.1.35), encoded by fig|6666666.757264.peg.588 or fig|6666666.757264.peg.268.
- H2O + Citraconate <-> D-erythro-3-Methylmalate in the cytosol_0. rxn02751, encoded by fig|6666666.757264.peg.588 or fig|6666666.757264.peg.268.

Phenylalanine metabolism
- O2 + Phenylpyruvate -> CO2 + 2-Hydroxyphenylacetate in the cytosol_0. Phenylpyruvate:oxygen oxidoreductase (hydroxylating,decarboxylating) (EC 1.13.11.27), encoded by (fig|6666666.757264.peg.121 or fig|6666666.757264.peg.48) or (fig|6666666.757264.peg.48 or fig|6666666.757264.peg.121).

catechol degradation to beta-ketoadipate
- Muconolactone <-> H+ + cis,cis-Muconate in the cytosol_0. 2,5-Dihydro-5-oxofuran-2-acetate lyase (decyclizing) (EC 5.5.1.1), encoded by fig|6666666.757264.peg.817.

Carbon fixation in photosynthetic organisms
- Sedoheptulose 1,7-bisphosphate <-> Glycerone-phosphate + D-Erythrose4-phosphate in the cytosol_0. Sedoheptulose 1,7-bisphosphate D-glyceraldehyde-3-phosphate-lyase (EC 4.1.2.-, 4.1.2.13), encoded by fig|6666666.757264.peg.441.
- D-fructose-6-phosphate + Glyceraldehyde3-phosphate <-> D-Xylulose5-phosphate + D-Erythrose4-phosphate in the cytosol_0. D Fructose 6 phosphate D glyceraldehyde 3 phosphate glycolaldehyde transferase (EC 2.2.1.1), encoded by fig|6666666.757264.peg.443.

beta-Alanine metabolism
- 3-Hydroxypropanoyl-CoA <-> H2O + Acrylyl-CoA in the cytosol_0. 3-Hydroxypropionyl-CoA hydro-lyase (EC 4.2.1.116, 4.2.1.17), encoded by fig|6666666.757264.peg.27 or fig|6666666.757264.peg.18 or fig|6666666.757264.peg.26.
- NADH + 2 H+ + beta-Alanine <-> H2O + NAD + 3-Aminopropanal in the cytosol_0. 3 aminopropanal NAD plus oxidoreductase (EC 1.2.1.-, 1.2.1.19, 1.2.1.3), encoded by fig|6666666.757264.peg.703 or fig|6666666.757264.peg.558.

superpathway of chorismate metabolism
- H2O + GTP -> Formate + H+ + 7,8-Dihydroneopterin 3'-triphosphate in the cytosol_0. GTP 7,8-8,9-dihydrolase (EC 3.5.4.16), encoded by fig|6666666.757264.peg.886 or fig|6666666.757264.peg.888.
- Farnesylfarnesylgeraniol + 1-4-Dihydroxy-2-naphthoate -> PPi + CO2 + 2-Demethylmenaquinol 8 in the cytosol_0. 1,4-dihydroxy-2-naphthoate octaprenyltransferase (EC 2.5.1.74), encoded by unknown gene.

Lysine degradation
- 2-Oxo-6-aminocaproate -> H2O + H+ + delta1-Piperideine-2-carboxylate in the cytosol_0. 6-Amino-2-oxohexanoate cyclation, encoded by unknown gene.

Dioxin degradation
- O2 + 3-Phenylcatechol <-> H+ + 2,6-Dioxo-6-phenylhexa-3-enoate in the cytosol_0. Biphenyl-2,3-diol:oxygen 1,2-oxidoreductase (decyclizing) (EC 1.13.11.39), encoded by fig|6666666.757264.peg.949.
- O2 + 2,3-Dihydroxy-4'-chlorobiphenyl <-> H+ + 2-Hydroxy-6-oxo-6-(4'-chlorophenyl)-hexa-2,4-dienoate in the cytosol_0. 2 3 Dihydroxy 4 chlorobiphenyl oxygen 1 2 oxidoreductase decyclizing (EC 1.13.11.39), encoded by fig|6666666.757264.peg.949.

Fructose and mannose metabolism
- D-fructose-1-phosphate <-> Glycerone-phosphate + D-Glyceraldehyde in the cytosol_0. D-Fructose 1-phosphate D-glyceraldehyde-3-phosphate-lyase (EC 4.1.2.13), encoded by fig|6666666.757264.peg.441.

Naphthalene degradation
- NAD + (2-Naphthyl)methanol <-> NADH + H+ + 2-Naphthaldehyde in the cytosol_0. 2 naphthylmethanol NAD plus oxidoreductase (EC 1.1.1.1), encoded by fig|6666666.757264.peg.43 or fig|6666666.757264.peg.33 or fig|6666666.757264.peg.359 or fig|6666666.757264.peg.593 or fig|6666666.757264.peg.519.
- NAD + 1-Naphthalenemethanol <-> NADH + H+ + 1-Naphthaldehyde in the cytosol_0. 1 hydroxymethylnaphthalene NAD plus oxidoreductase (EC 1.1.1.1), encoded by fig|6666666.757264.peg.519 or fig|6666666.757264.peg.593 or fig|6666666.757264.peg.359 or fig|6666666.757264.peg.33 or fig|6666666.757264.peg.43.

D-galacturonate degradation II
- H2O + NAD + D-Galacturonate <-> NADH + 2 H+ + D-Mucic acid in the cytosol_0. D galacturonate NAD plus 1 oxidoreductase (EC 1.1.1.203), encoded by fig|6666666.757264.peg.270.

Steroid biosynthesis
- Squalene 2,3-oxide <-> Lanosterol in the cytosol_0. (S)-2,3-Epoxysqualene mutase (cyclizing, lanosterol-forming) (EC 5.4.99.7), encoded by fig|6666666.757264.peg.817.
- H2O + Cholesterol ester <-> Carboxylic acid + H+ + Cholesterol in the cytosol_0. cholesterol ester acylhydrolase (EC 3.1.1.13), encoded by fig|6666666.757264.peg.269.

Polycyclic aromatic hydrocarbon degradation
- NADH + O2 + H+ + Terephthalate <-> NAD + Terephthalate-1,2-cis-dihydrodiol in the cytosol_0. benzene 1 4 dicarboxylate NADH oxygen oxidoreductase 1 2 hydroxylating (EC 1.14.12.15), encoded by fig|6666666.757264.peg.933.

adenosylcobalamin biosynthesis II (aerobic)
- S-Adenosyl-L-methionine + UroporphyrinogenIII <-> S-Adenosyl-homocysteine + H+ + Precorrin 1 in the cytosol_0. S-adenosyl-L-methionine:uroporphyrinogen-III C-methyltransferase (EC 2.1.1.107), encoded by fig|6666666.757264.peg.828.
- S-Adenosyl-L-methionine + Precorrin 1 <-> S-Adenosyl-homocysteine + Precorrin 2 in the cytosol_0. S-adenosyl-L-methionine:precorrin-1 C-methyltransferase (EC 2.1.1.107), encoded by fig|6666666.757264.peg.828.

Butanoate metabolism
- ATP + CoA + Acetoacetate -> PPi + AMP + H+ + Acetoacetyl-CoA in the cytosol_0. Acetoacetate:CoA ligase (AMP-forming) (EC 6.2.1.16), encoded by fig|6666666.757264.peg.358 and unknown gene.

superpathway of methylglyoxal degradation
- D-Lactate + Ubiquinone-8 -> Pyruvate + Ubiquinol-8 in the cytosol_0. D-lactate dehydrogenase (EC 1.1.-.-, 1.1.2.4, 1.1.5.-), encoded by fig|6666666.757264.peg.711.

Taurine and hypotaurine metabolism
- Phosphate + Sulfoacetaldehyde <-> Sulfite + Acetylphosphate in the cytosol_0. acetyl phosphate sulfite S acetyltransferase acyl phosphate hydrolysing 2 oxoethyl forming (EC 2.3.3.15), encoded by fig|6666666.757264.peg.721.

acetoin degradation
- NAD + CoA + ACTN <-> NADH + Acetyl-CoA + H+ + Acetaldehyde in the cytosol_0. acetyl CoA acetoin O acetyltransferase (EC 2.3.1.190), encoded by unknown genes and fig|6666666.757264.peg.614 and unknown gene.

aerobic respiration I (cytochrome c)
- Succinate + Ubiquinone-8 <-> Fumarate + Ubiquinol-8 in the cytosol_0. fumarate reductase complex ie FRD involved in anaerobic respiration repressed in aerobic respiration (EC 1.3.5.1, 1.3.99.1), encoded by unknown genes and (fig|6666666.757264.peg.608 or fig|6666666.757264.peg.542) and unknown genes.

Metabolism of xenobiotics by cytochrome P450
- NADH + H+ + Chloral hydrate <-> H2O + NAD + Trichloroethanol in the cytosol_0. Trichloroethanol:NAD+ oxidoreductase (EC 1.1.1.1), encoded by fig|6666666.757264.peg.519 or fig|6666666.757264.peg.359 or fig|6666666.757264.peg.593 or fig|6666666.757264.peg.43 or fig|6666666.757264.peg.33.

Chlorocyclohexane and chlorobenzene degradation
- O2 + 3-Chlorocatechol <-> H+ + 3-Chloro-2-hydroxymuconic semialdehyde in the cytosol_0. 3-chlorocatechol:oxygen 1,2-oxidoreductase (decyclizing) (EC 1.13.11.39), encoded by fig|6666666.757264.peg.949.

Benzoate degradation
- H+ + 4-Carboxymuconolactone -> CO2 + 3-oxoadipate-enol-lactone in the cytosol_0. 4-Carboxymuconolactone carboxy-lyase (EC 4.1.1.44), encoded by fig|6666666.757264.peg.392.

Retinol metabolism
- NAD + Retinol <-> NADH + H+ + Retinal in the cytosol_0. Retinol:NAD+ oxidoreductase (EC 1.1.1.1, 1.1.1.105), encoded by fig|6666666.757264.peg.519 or fig|6666666.757264.peg.43 or fig|6666666.757264.peg.33 or fig|6666666.757264.peg.593 or fig|6666666.757264.peg.359.

long-chain fatty acid activation
- ATP + CoA + ocdca -> PPi + AMP + H+ + strcoa in the cytosol_0. acyl coenzyme A ligase (EC 6.2.1.3), encoded by fig|6666666.757264.peg.358.
- ATP + CoA + Myristic acid -> PPi + AMP + H+ + Myristoyl-CoA in the cytosol_0. acyl coenzyme A ligase (EC 6.2.1.3), encoded by fig|6666666.757264.peg.358.

Carbon fixation pathways in prokaryotes
- Fumarate + FADH2 -> FAD + Succinate + H+ in the cytosol_0. Succinate:(acceptor) oxidoreductase (EC 1.3.99.1), encoded by fig|6666666.757264.peg.542 or fig|6666666.757264.peg.608.

Atrazine degradation
- H2O + Biuret <-> NH3 + Allophanate in the cytosol_0. biuret amidohydrolase (EC 3.5.1.84), encoded by fig|6666666.757264.peg.399.

Aminobenzoate degradation
- H2O + 4-Nitrophenyl phosphate -> Phosphate + PNP in the cytosol_0. 4-Nitrophenyl phosphate phosphohydrolase (EC 3.1.3.1, 3.1.3.2, 3.1.3.41), encoded by fig|6666666.757264.peg.567 or fig|6666666.757264.peg.200.

Tyrosine metabolism
- NAD + 3,4-Dihydroxyphenylethyleneglycol <-> NADH + H+ + 3,4-Dihydroxymandelaldehyde in the cytosol_0. 3,4-Dihydroxyphenylethyleneglycol:NAD+ oxidoreductase (EC 1.1.1.1), encoded by fig|6666666.757264.peg.359 or fig|6666666.757264.peg.593 or fig|6666666.757264.peg.43 or fig|6666666.757264.peg.33 or fig|6666666.757264.peg.519.

Polyketide sugar unit biosynthesis
- dTDP-4-amino-4,6-dideoxy-D-glucose <-> NH3 + dTDP-3-oxo-4,6-dideoxy-D-glucose in the cytosol_0. dTDP-4-amino-4,6-dideoxy-D-glucose ammonia-lyase(dTDP-3-oxo-4,6-dideoxy-D-glucose-forming) (EC 4.3.1.-), encoded by fig|6666666.757264.peg.775.

Riboflavin metabolism
- Riboflavin + ATP -> H+ + ADP + FMN in the cytosol_0. ATP:riboflavin 5'-phosphotransferase (EC 2.7.1.26), encoded by unknown gene.
- 2 H+ + AMP + FMN -> FAD + H2O in the cytosol_0. FAD nucleotidohydrolase (EC 3.6.1.18, 3.6.1.9), encoded by unknown gene.

trehalose biosynthesis I
- UDP + Trehalose 6-phosphate -> D-glucose-6-phosphate + UDP-glucose in the cytosol_0. UDPglucose:D-glucose-6-phosphate 1-alpha-D-glucosyltransferase (EC 2.4.1.15), encoded by unknown gene.

Pantothenate and CoA biosynthesis
- Dephospho-CoA + PPi -> ATP + Phosphopantetheine in the cytosol_0. ATP:pantetheine-4'-phosphate adenylyltransferase (EC 2.7.7.3), encoded by unknown gene.
- 2 H+ + Phosphopantetheine + apo-ACP -> ACP + H2O in the cytosol_0. [Acyl-carrier-protein] 4'-pantetheine-phosphohydrolase (EC 3.1.4.14), encoded by unknown gene.

Lipid A-core biosynthesis (E. coli K-12)
- kdo2-lipid a + ADP-L-glycero-D-manno-heptose + 3 H+ -> ADP + heptosyl-kdo2-lipidA in the cytosol_0. heptosyltransferase I (LPS core synthesis) (EC 2.4.-.-), encoded by unknown gene.
- heptosyl-kdo2-lipidA + ADP-L-glycero-D-manno-heptose -> heptosyl-heptosyl-kdo2-lipidA + ADP in the cytosol_0. heptosyltransferase II (LPS core synthesis) (EC 2.-.-.-), encoded by unknown gene.

Thiamine metabolism
- Thiamin + ATP -> H+ + AMP + TPP in the cytosol_0. ATP thiamine diphosphotransferase (EC 2.7.6.2), encoded by unknown gene.

hydrogen oxidation III (anaerobic, NADP)
- H+ + NADPH -> H2 + NADP in the cytosol_0. hydrogen:NADP+ oxidoreductase (EC 1.12.1.3), encoded by unknown gene.

D-Alanine metabolism
- L-Alanine -> D-Alanine in the cytosol_0. alanine racemase (EC 5.1.1.1), encoded by unknown gene.
- ATP + 2 D-Alanine -> ADP + Ala-Ala + H+ + Phosphate in the cytosol_0. D-AlanineD-Alanine ligase (ADP-forming) (EC 6.3.2.4), encoded by unknown gene.

L-leucine degradation I
- 4MOP + NAD + CoA -> NADH + Isovaleryl-CoA + CO2 in the cytosol_0. 4 methyl 2 oxopentanoate NAD plus oxidoreductase CoA mehtylpropanoylating (EC 1.2.1.25), encoded by unknown gene.

Starch and sucrose metabolism
- D-glucose-6-phosphate + D-Glucose -> Trehalose 6-phosphate + H2O in the cytosol_0. alpha,alpha-Trehalose-6-phosphate phosphoglucohydrolase (EC 3.2.1.122, 3.2.1.93), encoded by unknown gene.
- 6-Phosphosucrose + UDP -> UDP-glucose + D-fructose-6-phosphate in the cytosol_0. UDPglucose:D-fructose-6-phosphate 2-alpha-D-glucosyltransferase (EC 2.4.1.14), encoded by unknown gene.

superpathway of ergosterol biosynthesis I
- H+ + Supraene + NADP + 2 PPi -> NADPH + 2 Farnesyldiphosphate in the cytosol_0. Squalene synthase (EC 2.5.1.21), encoded by unknown gene.

L-isoleucine degradation I
- 3MOP + CoA + NAD -> NADH + 2-Methylbutyryl-CoA + CO2 in the cytosol_0. S 3 methyl 2 oxopentanoate NAD plus 2 oxidoreductase CoA methylbutanoylating (EC 1.2.1.-, 1.2.1.25), encoded by unknown gene.